2-Oxocarboxylic acid metabolism - Pannonibacter phragmitetus
KEGG pathway pphr01210
Organism: Pannonibacter phragmitetus (Prokaryotes > Bacteria > Alphaproteobacteria > Pannonibacter)
Genes are placed on KEGG's reference pathway by orthology. The organism may not use every step.
Class: Pathway map

Valine/isoleucine biosynthesis, pyruvate => valine / 2-oxobutanoate => isoleucine (module M00019, complete in this genome)
1. Pyruvate => (S)-2-Acetolactate. (S)-2-Acetolactate + CO2 <=> 2 Pyruvate (R00226, EC 2.2.1.6). Catalysed by acetolactate synthase I/II/III large subunit: APZ00_02010, APZ00_11970, APZ00_14650; acetolactate synthase I/III small subunit: APZ00_14645.
2. (S)-2-Acetolactate <=> 3-Hydroxy-3-methyl-2-oxobutanoic acid (R05071, EC 1.1.1.86). Catalysed by ketol-acid reductoisomerase: APZ00_14605.
3. 3-Hydroxy-3-methyl-2-oxobutanoic acid => (R)-2,3-Dihydroxy-3-methylbutanoate. (R)-2,3-Dihydroxy-3-methylbutanoate + NADP+ <=> 3-Hydroxy-3-methyl-2-oxobutanoic acid + NADPH + H+ (R04440, EC 1.1.1.86). Catalysed by ketol-acid reductoisomerase: APZ00_14605.
Alternative to steps 2-3: (S)-2-Acetolactate => (R)-2,3-Dihydroxy-3-methylbutanoate. (R)-2,3-Dihydroxy-3-methylbutanoate + NADP+ <=> (S)-2-Acetolactate + NADPH + H+ (R04439, EC 1.1.1.86). Catalysed by ketol-acid reductoisomerase: APZ00_14605.
4. (R)-2,3-Dihydroxy-3-methylbutanoate => 3-Methyl-2-oxobutanoic acid. (R)-2,3-Dihydroxy-3-methylbutanoate <=> 3-Methyl-2-oxobutanoic acid + H2O (R04441, EC 4.2.1.9). Catalysed by dihydroxy-acid dehydratase: APZ00_22340.
5. 3-Methyl-2-oxobutanoic acid <=> L-Valine. L-Valine + 2-Oxoglutarate <=> 3-Methyl-2-oxobutanoic acid + L-Glutamate (R01214, EC 2.6.1.42). Catalysed by branched-chain amino acid aminotransferase: APZ00_13550, APZ00_23495.
6. New starting compound: 2-Oxobutanoate => (S)-2-Aceto-2-hydroxybutanoate. Pyruvate + 2-Oxobutanoate <=> (S)-2-Aceto-2-hydroxybutanoate + CO2 (R08648, EC 2.2.1.6). Catalysed by acetolactate synthase I/II/III large subunit: APZ00_02010, APZ00_11970, APZ00_14650; acetolactate synthase I/III small subunit: APZ00_14645.
7. (S)-2-Aceto-2-hydroxybutanoate <=> (R)-3-Hydroxy-3-methyl-2-oxopentanoate (R05069, EC 1.1.1.86). Catalysed by ketol-acid reductoisomerase: APZ00_14605.
8. (R)-3-Hydroxy-3-methyl-2-oxopentanoate => (R)-2,3-Dihydroxy-3-methylpentanoate. (R)-2,3-Dihydroxy-3-methylpentanoate + NADP+ <=> (R)-3-Hydroxy-3-methyl-2-oxopentanoate + NADPH + H+ (R05068, EC 1.1.1.86). Catalysed by ketol-acid reductoisomerase: APZ00_14605.
9. (R)-2,3-Dihydroxy-3-methylpentanoate => (S)-3-Methyl-2-oxopentanoic acid. (R)-2,3-Dihydroxy-3-methylpentanoate <=> (S)-3-Methyl-2-oxopentanoic acid + H2O (R05070, EC 4.2.1.9). Catalysed by dihydroxy-acid dehydratase: APZ00_22340.
10. (S)-3-Methyl-2-oxopentanoic acid <=> L-Isoleucine. L-Isoleucine + 2-Oxoglutarate <=> (S)-3-Methyl-2-oxopentanoic acid + L-Glutamate (R02199, EC 2.6.1.42). Catalysed by branched-chain amino acid aminotransferase: APZ00_13550, APZ00_23495.

Citrate cycle, first carbon oxidation, oxaloacetate => 2-oxoglutarate (module M00010, complete in this genome)
1. Oxaloacetate + Acetyl-CoA => Citrate. Citrate + CoA <=> Acetyl-CoA + H2O + Oxaloacetate (R00351, EC 2.3.3.1). Catalysed by citrate synthase: APZ00_08875, APZ00_08880, gltA (APZ00_17680).
2. Citrate => Isocitrate. Citrate <=> cis-Aconitate + H2O (R01325, EC 4.2.1.3). Catalysed by aconitate hydratase 2 / 2-methylisocitrate dehydratase: APZ00_07035; aconitate hydratase A / 2-methylisocitrate dehydratase: APZ00_07030. Then: Isocitrate <=> cis-Aconitate + H2O (R01900, EC 4.2.1.3). Catalysed by aconitate hydratase 2 / 2-methylisocitrate dehydratase: APZ00_07035; aconitate hydratase A / 2-methylisocitrate dehydratase: APZ00_07030. Alternatively: Citrate <=> Isocitrate (R01324, EC 4.2.1.3). Catalysed by aconitate hydratase 2 / 2-methylisocitrate dehydratase: APZ00_07035; aconitate hydratase A / 2-methylisocitrate dehydratase: APZ00_07030.
3. Isocitrate => 2-Oxoglutarate. Isocitrate + NADP+ <=> Oxalosuccinate + NADPH + H+ (R01899, EC 1.1.1.42). Catalysed by isocitrate dehydrogenase: APZ00_15185, APZ00_15205. Then: Oxalosuccinate <=> 2-Oxoglutarate + CO2 (R00268, EC 1.1.1.42). Catalysed by isocitrate dehydrogenase: APZ00_15185, APZ00_15205. Alternatively: Isocitrate + NADP+ <=> 2-Oxoglutarate + CO2 + NADPH + H+ (R00267, EC 1.1.1.42). Catalysed by isocitrate dehydrogenase: APZ00_15185, APZ00_15205.

Ornithine biosynthesis, glutamate => ornithine (module M00028, complete in this genome)
1. L-Glutamate => N-Acetyl-L-glutamate. Acetyl-CoA + L-Glutamate <=> CoA + N-Acetyl-L-glutamate (R00259, EC 2.3.1.1). Catalysed by glutamate N-acetyltransferase / amino-acid N-acetyltransferase: APZ00_08295.
2. N-Acetyl-L-glutamate => N-Acetyl-L-glutamate 5-phosphate. ATP + N-Acetyl-L-glutamate <=> ADP + N-Acetyl-L-glutamate 5-phosphate (R02649, EC 2.7.2.8). Catalysed by acetylglutamate kinase: APZ00_03125.
3. N-Acetyl-L-glutamate 5-phosphate => N-Acetyl-L-glutamate 5-semialdehyde. N-Acetyl-L-glutamate 5-semialdehyde + Orthophosphate + NADP+ <=> N-Acetyl-L-glutamate 5-phosphate + NADPH + H+ (R03443, EC 1.2.1.38). Catalysed by N-acetyl-gamma-glutamyl-phosphate reductase: APZ00_07000.
4. N-Acetyl-L-glutamate 5-semialdehyde => N-Acetylornithine. N-Acetylornithine + 2-Oxoglutarate <=> N-Acetyl-L-glutamate 5-semialdehyde + L-Glutamate (R02283, EC 2.6.1.11). Catalysed by acetylornithine/N-succinyldiaminopimelate aminotransferase: APZ00_00495.
5. N-Acetylornithine => L-Ornithine. N-Acetylornithine + H2O <=> Acetate + L-Ornithine (R00669, EC 3.5.1.16). Catalysed by acetylornithine deacetylase: APZ00_12485. Alternatively: N-Acetylornithine + L-Glutamate <=> L-Ornithine + N-Acetyl-L-glutamate (R02282, EC 2.3.1.35). Catalysed by glutamate N-acetyltransferase / amino-acid N-acetyltransferase: APZ00_08295.

Leucine biosynthesis, 2-oxoisovalerate => 2-oxoisocaproate (module M00432, complete in this genome)
1. 3-Methyl-2-oxobutanoic acid + Acetyl-CoA => alpha-Isopropylmalate. alpha-Isopropylmalate + CoA <=> Acetyl-CoA + 3-Methyl-2-oxobutanoic acid + H2O (R01213, EC 2.3.3.13). Catalysed by 2-isopropylmalate synthase: APZ00_14570, APZ00_22525.
2. alpha-Isopropylmalate => (2R,3S)-3-Isopropylmalate. alpha-Isopropylmalate <=> 2-Isopropylmaleate + H2O (R03968, EC 4.2.1.33). Catalysed by 3-isopropylmalate/(R)-2-methylmalate dehydratase large subunit: APZ00_06610; 3-isopropylmalate/(R)-2-methylmalate dehydratase small subunit: APZ00_06995. Then: (2R,3S)-3-Isopropylmalate <=> 2-Isopropylmaleate + H2O (R04001, EC 4.2.1.33). Catalysed by 3-isopropylmalate/(R)-2-methylmalate dehydratase large subunit: APZ00_06610; 3-isopropylmalate/(R)-2-methylmalate dehydratase small subunit: APZ00_06995.
3. (2R,3S)-3-Isopropylmalate => 4-Methyl-2-oxopentanoate. (2R,3S)-3-Isopropylmalate + NAD+ <=> (2S)-2-Isopropyl-3-oxosuccinate + NADH + H+ (R04426, EC 1.1.1.85). Catalysed by 3-isopropylmalate dehydrogenase: APZ00_00475, APZ00_07915. Then: 4-Methyl-2-oxopentanoate + CO2 <=> (2S)-2-Isopropyl-3-oxosuccinate (R01652). Non-enzymatic.

Isoleucine biosynthesis, pyruvate => 2-oxobutanoate (module M00535, partly present)
1. Pyruvate => (R)-2-Methylmalate. Reaction R07399. No gene is listed for this step.
2. (R)-2-Methylmalate => 2-Methylmaleate. (R)-2-Methylmalate <=> 2-Methylmaleate + H2O (R03896, EC 4.2.1.35). Catalysed by 3-isopropylmalate/(R)-2-methylmalate dehydratase large subunit: APZ00_06610; 3-isopropylmalate/(R)-2-methylmalate dehydratase small subunit: APZ00_06995.
3. 2-Methylmaleate => D-erythro-3-Methylmalate. 2-Methylmaleate + H2O <=> D-erythro-3-Methylmalate (R03898, EC 4.2.1.35). Catalysed by 3-isopropylmalate/(R)-2-methylmalate dehydratase large subunit: APZ00_06610; 3-isopropylmalate/(R)-2-methylmalate dehydratase small subunit: APZ00_06995.
4. D-erythro-3-Methylmalate => 2-Oxobutanoate. 2-Oxobutanoate + CO2 + NADH + H+ <=> D-erythro-3-Methylmalate + NAD+ (R00994, EC 1.1.1.85). Catalysed by 3-isopropylmalate dehydrogenase: APZ00_00475, APZ00_07915.

Further reactions
L-Aspartate => 4-Phospho-L-aspartate. ATP + L-Aspartate <=> ADP + 4-Phospho-L-aspartate (R00480, EC 2.7.2.4). Catalysed by aspartate kinase: APZ00_08360.
4-Phospho-L-aspartate => L-Aspartate 4-semialdehyde. L-Aspartate 4-semialdehyde + Orthophosphate + NADP+ <=> 4-Phospho-L-aspartate + NADPH + H+ (R02291, EC 1.2.1.11). Catalysed by aspartate-semialdehyde dehydrogenase: APZ00_07835.
Links 2-Oxoglutarate + L-Phenylalanine and L-Glutamate + Phenylpyruvate. L-Phenylalanine + 2-Oxoglutarate <=> Phenylpyruvate + L-Glutamate (R00694, EC 2.6.1.1). Catalysed by aspartate aminotransferase: APZ00_13740.
Links 2-Oxoglutarate + L-Tyrosine and L-Glutamate + 3-(4-Hydroxyphenyl)pyruvate. L-Tyrosine + 2-Oxoglutarate <=> 3-(4-Hydroxyphenyl)pyruvate + L-Glutamate (R00734, EC 2.6.1.1). Catalysed by aspartate aminotransferase: APZ00_13740.
2-Oxoglutarate => Succinyl-CoA. 2-Oxoglutarate + CoA + NAD+ <=> Succinyl-CoA + CO2 + NADH + H+ (R08549, EC 1.2.1.105). Catalysed by 2-oxoglutarate dehydrogenase E1 component: sucA (APZ00_05500); dihydrolipoyl dehydrogenase: APZ00_05520, APZ00_18075; 2-oxoglutarate dehydrogenase E2 component (dihydrolipoamide succinyltransferase): APZ00_05505.
2-Oxoadipate => Glutaryl-CoA. 2-Oxoadipate + CoA + NAD+ <=> Glutaryl-CoA + CO2 + NADH + H+ (R01933, EC 1.2.1.-). Catalysed by dihydrolipoyl dehydrogenase: APZ00_05520, APZ00_18075; 2-oxoglutarate dehydrogenase E2 component (dihydrolipoamide succinyltransferase): APZ00_05505.
Pyruvate => Acetyl-CoA. Pyruvate + CoA + NAD+ <=> Acetyl-CoA + CO2 + NADH + H+ (R00209, EC 1.2.1.104). Catalysed by pyruvate dehydrogenase E1 component subunit alpha: APZ00_18060; pyruvate dehydrogenase E1 component subunit beta: APZ00_18065; pyruvate dehydrogenase E1 component: APZ00_07330; dihydrolipoyl dehydrogenase: APZ00_05520, APZ00_18075; pyruvate dehydrogenase E2 component (dihydrolipoyllysine-residue acetyltransferase): APZ00_18070.
3-Methyl-2-oxobutanoic acid => 2-Methylpropanoyl-CoA. 3-Methyl-2-oxobutanoic acid + CoA + NAD+ <=> 2-Methylpropanoyl-CoA + CO2 + NADH + H+ (R01210, EC 1.2.1.25). Catalysed by dihydrolipoyl dehydrogenase: APZ00_05520, APZ00_18075.
2-Oxobutanoate <=> (S)-2-Aminobutanoate. (S)-2-Aminobutanoate + 2-Oxoglutarate <=> 2-Oxobutanoate + L-Glutamate (R10991, EC 2.6.1.42). Catalysed by branched-chain amino acid aminotransferase: APZ00_13550, APZ00_23495.
(S)-3-Methyl-2-oxopentanoic acid => (S)-2-Methylbutanoyl-CoA. (S)-3-Methyl-2-oxopentanoic acid + CoA + NAD+ <=> (S)-2-Methylbutanoyl-CoA + CO2 + NADH + H+ (R03171, EC 1.2.1.25). Catalysed by dihydrolipoyl dehydrogenase: APZ00_05520, APZ00_18075.
Oxaloacetate <=> L-Aspartate. L-Aspartate + 2-Oxoglutarate <=> Oxaloacetate + L-Glutamate (R00355, EC 2.6.1.1). Catalysed by aspartate aminotransferase: APZ00_13740.
alpha-Isopropylmalate => (2R,3S)-3-Isopropylmalate. (2R,3S)-3-Isopropylmalate <=> alpha-Isopropylmalate (R10170, EC 4.2.1.33). Catalysed by 3-isopropylmalate/(R)-2-methylmalate dehydratase large subunit: APZ00_06610; 3-isopropylmalate/(R)-2-methylmalate dehydratase small subunit: APZ00_06995.
(2R,3S)-3-Isopropylmalate => 4-Methyl-2-oxopentanoate. (2R,3S)-3-Isopropylmalate + NAD+ <=> 4-Methyl-2-oxopentanoate + CO2 + NADH + H+ (R10052, EC 1.1.1.85). Catalysed by 3-isopropylmalate dehydrogenase: APZ00_00475, APZ00_07915.
4-Methyl-2-oxopentanoate <=> L-Leucine. L-Leucine + 2-Oxoglutarate <=> 4-Methyl-2-oxopentanoate + L-Glutamate (R01090, EC 2.6.1.42). Catalysed by branched-chain amino acid aminotransferase: APZ00_13550, APZ00_23495.
4-Methyl-2-oxopentanoate => 3-Methylbutanoyl-CoA. 4-Methyl-2-oxopentanoate + CoA + NAD+ <=> 3-Methylbutanoyl-CoA + CO2 + NADH + H+ (R01651, EC 1.2.1.25). Catalysed by dihydrolipoyl dehydrogenase: APZ00_05520, APZ00_18075.
L-Alanine <=> Pyruvate. L-Alanine + Glyoxylate <=> Pyruvate + Glycine (R00369, EC 2.6.1.44). Catalysed by alanine-glyoxylate transaminase / serine-glyoxylate transaminase / serine-pyruvate transaminase: APZ00_07515.
2-(2'-Methylthio)ethylmalic acid <=> 3-(2'-Methylthio)ethylmalic acid (R08620, EC 4.2.1.170). Catalysed by 3-isopropylmalate/(R)-2-methylmalate dehydratase large subunit: APZ00_06610.
Links 2-Oxo-5-methylthiopentanoic acid and Homomethionine. 2-Oxo-5-methylthiopentanoic acid + L-Amino acid <=> Homomethionine + 2-Oxo acid (R08622, EC 2.6.1.-). Catalysed by branched-chain amino acid aminotransferase: APZ00_13550, APZ00_23495.
2-(3'-Methylthio)propylmalic acid <=> 3-(3'-Methylthio)propylmalic acid (R08624, EC 4.2.1.170). Catalysed by 3-isopropylmalate/(R)-2-methylmalate dehydratase large subunit: APZ00_06610.
Links 2-Oxo-6-methylthiohexanoic acid and Dihomomethionine. 2-Oxo-6-methylthiohexanoic acid + L-Amino acid <=> Dihomomethionine + 2-Oxo acid (R08626, EC 2.6.1.-). Catalysed by branched-chain amino acid aminotransferase: APZ00_13550, APZ00_23495.
2-(4'-Methylthio)butylmalic acid <=> 3-(4'-Methylthio)butylmalic acid (R08628, EC 4.2.1.170). Catalysed by 3-isopropylmalate/(R)-2-methylmalate dehydratase large subunit: APZ00_06610.
2-(5'-Methylthio)pentylmalic acid <=> 3-(5'-Methylthio)pentylmalic acid (R08634, EC 4.2.1.170). Catalysed by 3-isopropylmalate/(R)-2-methylmalate dehydratase large subunit: APZ00_06610.
2-(6'-Methylthio)hexylmalic acid <=> 3-(6'-Methylthio)hexylmalic acid (R08641, EC 4.2.1.170). Catalysed by 3-isopropylmalate/(R)-2-methylmalate dehydratase large subunit: APZ00_06610.
2-(7'-Methylthio)heptylmalic acid <=> 3-(7'-Methylthio)heptylmalic acid (R08645, EC 4.2.1.170). Catalysed by 3-isopropylmalate/(R)-2-methylmalate dehydratase large subunit: APZ00_06610.

Modules complete in this genome
Valine/isoleucine biosynthesis, pyruvate => valine / 2-oxobutanoate => isoleucine (M00019)
Ornithine biosynthesis, glutamate => ornithine (M00028)
Citrate cycle, first carbon oxidation, oxaloacetate => 2-oxoglutarate (M00010)
Citrate cycle, second carbon oxidation, 2-oxoglutarate => oxaloacetate (M00011)
Leucine biosynthesis, 2-oxoisovalerate => 2-oxoisocaproate (M00432)
Pyruvate oxidation, pyruvate => acetyl-CoA (M00307)
